Pathway: Biosynthesis of cofactors - Actinocatenispora sera
KEGG pathway aser01240
Organism: Actinocatenispora sera (Prokaryotes > Bacteria > Actinomycetota > Actinocatenispora)
Genes are placed on KEGG's reference pathway by orthology. The organism may not use every step.
Class: Pathway map

Heme biosynthesis, bacteria, glutamyl-tRNA => coproporphyrin III => heme (module M00926, complete in this genome)
Step 1: L-Glutamyl-tRNA(Glu) => (S)-4-Amino-5-oxopentanoate. L-Glutamyl-tRNA(Glu) + NADPH + H+ <=> (S)-4-Amino-5-oxopentanoate + tRNA(Glu) + NADP+ (R04109, EC 1.2.1.70). Catalysed by glutamyl-tRNA reductase: hemA (Asera_17980).
Step 2: (S)-4-Amino-5-oxopentanoate => 5-Aminolevulinate. 5-Aminolevulinate <=> (S)-4-Amino-5-oxopentanoate (R02272, EC 5.4.3.8). Catalysed by glutamate-1-semialdehyde 2,1-aminomutase: hemL (Asera_18220).
Step 3: 5-Aminolevulinate => Porphobilinogen. 2 5-Aminolevulinate <=> Porphobilinogen + 2 H2O (R00036, EC 4.2.1.24). Catalysed by porphobilinogen synthase: hemB (Asera_18010).
Step 4: Porphobilinogen => Hydroxymethylbilane. 4 Porphobilinogen + H2O <=> Hydroxymethylbilane + 4 Ammonia (R00084, EC 2.5.1.61). Catalysed by hydroxymethylbilane synthase: hemC1 (Asera_17990).
Step 5: Hydroxymethylbilane => Uroporphyrinogen III. Hydroxymethylbilane <=> Uroporphyrinogen III + H2O (R03165, EC 4.2.1.75). Catalysed by uroporphyrinogen III methyltransferase / synthase: hemD (Asera_18000).
Step 6: Uroporphyrinogen III => Coproporphyrinogen III. Uroporphyrinogen III <=> Coproporphyrinogen III + 4 CO2 (R03197, EC 4.1.1.37). Catalysed by uroporphyrinogen decarboxylase: hemE (Asera_40320).
Step 7: Coproporphyrinogen III => Coproporphyrin III. Coproporphyrinogen III + 3 Oxygen <=> Coproporphyrin III + 3 Hydrogen peroxide (R04178, EC 1.3.3.15). Catalysed by protoporphyrinogen/coproporphyrinogen III oxidase: Asera_06510, hemY (Asera_40330).
Step 8: Coproporphyrin III => Fe-coproporphyrin III. Fe-coproporphyrin III + 2 H+ <=> Coproporphyrin III + Fe2+ (R11329, EC 4.99.1.9). Catalysed by protoporphyrin/coproporphyrin ferrochelatase: hemH (Asera_41470).
Step 9: Fe-coproporphyrin III => Heme. Fe-coproporphyrin III + 2 Hydrogen peroxide <=> Heme + 2 CO2 + 4 H2O (R11522, EC 1.3.98.5). Catalysed by hydrogen peroxide-dependent heme synthase: Asera_40340.

Siroheme biosynthesis, glutamyl-tRNA => siroheme (module M00846, complete in this genome)
Step 1: L-Glutamyl-tRNA(Glu) => (S)-4-Amino-5-oxopentanoate. Reaction R04109 (hemA), as in step 1 of module M00926.
Step 2: (S)-4-Amino-5-oxopentanoate => 5-Aminolevulinate. Reaction R02272 (hemL), as in step 2 of module M00926.
Step 3: 5-Aminolevulinate => Porphobilinogen. Reaction R00036 (hemB), as in step 3 of module M00926.
Step 4: Porphobilinogen => Hydroxymethylbilane. Reaction R00084 (hemC1), as in step 4 of module M00926.
Step 5: Hydroxymethylbilane => Uroporphyrinogen III. Reaction R03165 (hemD), as in step 5 of module M00926.
Step 6: Uroporphyrinogen III => Precorrin 2. 2 S-Adenosyl-L-methionine + Uroporphyrinogen III <=> 2 S-Adenosyl-L-homocysteine + Precorrin 2 (R03194, EC 2.1.1.107). Catalysed by uroporphyrin-III C-methyltransferase / precorrin-2 dehydrogenase / sirohydrochlorin ferrochelatase: cobA (Asera_55250); uroporphyrinogen III methyltransferase / synthase: hemD.
Step 7: Precorrin 2 => Sirohydrochlorin. Precorrin 2 + NAD+ <=> Sirohydrochlorin + NADH + H+ (R03947, EC 1.3.1.76). Catalysed by uroporphyrin-III C-methyltransferase / precorrin-2 dehydrogenase / sirohydrochlorin ferrochelatase: cobA.
Step 8: Sirohydrochlorin => Siroheme. Siroheme + 2 H+ <=> Fe2+ + Sirohydrochlorin (R02864, EC 4.99.1.4). Catalysed by uroporphyrin-III C-methyltransferase / precorrin-2 dehydrogenase / sirohydrochlorin ferrochelatase: cobA.

Menaquinone biosynthesis, futalosine pathway (module M00930, complete in this genome)
Step 1: Chorismate => 3-[(1-Carboxyvinyl)oxy]benzoate. Chorismate <=> 3-[(1-Carboxyvinyl)oxy]benzoate + H2O (R10666, EC 4.2.1.151). Catalysed by chorismate dehydratase: mqnA (Asera_19450).
Step 2: 3-[(1-Carboxyvinyl)oxy]benzoate => 6-Amino-6-deoxyfutalosine. S-Adenosyl-L-methionine + 3-[(1-Carboxyvinyl)oxy]benzoate + H2O <=> 6-Amino-6-deoxyfutalosine + L-Methionine + HCO3- (R10667, EC 2.5.1.120). Catalysed by aminodeoxyfutalosine synthase: Asera_19140.
Step 3: 6-Amino-6-deoxyfutalosine => Futalosine. 6-Amino-6-deoxyfutalosine + H2O <=> Futalosine + Ammonia (R10695, EC 3.5.4.40). Catalysed by aminodeoxyfutalosine deaminase: Asera_12580, Asera_63930.
Step 4: Futalosine => Dehypoxanthine futalosine. Futalosine + H2O <=> Dehypoxanthine futalosine + Hypoxanthine (R08587, EC 3.2.2.26). Catalysed by futalosine hydrolase: mqnB (Asera_03960).
Step 5: Dehypoxanthine futalosine => Cyclic dehypoxanthine futalosine. Dehypoxanthine futalosine + S-Adenosyl-L-methionine <=> Cyclic dehypoxanthine futalosine + 5'-Deoxyadenosine + L-Methionine (R08588, EC 1.21.98.1). Catalysed by cyclic dehypoxanthinyl futalosine synthase: mqnC (Asera_19700).
Step 6: Cyclic dehypoxanthine futalosine => 1,4-Dihydroxy-6-naphthoate. Cyclic dehypoxanthine futalosine <=> 1,4-Dihydroxy-6-naphthoate + Glycerone (R08589, EC 4.1.99.29). Catalysed by 5,8-dihydroxy-2-naphthoate synthase: mqnD (Asera_03970).

Pyrimidine ribonucleotide biosynthesis, UMP => UDP/UTP,CDP/CTP (module M00052, complete in this genome)
Step 1: UMP <=> UDP. ATP + UMP <=> ADP + UDP (R00158, EC 2.7.4.22). Catalysed by uridylate kinase: pyrH (Asera_51740).
Step 2: UDP <=> UTP. ATP + UDP <=> ADP + UTP (R00156, EC 2.7.4.6). Catalysed by nucleoside-diphosphate kinase: ndk_1 (Asera_46420), ndk_2 (Asera_61810).
Step 3: UTP => CTP. ATP + UTP + Ammonia <=> ADP + Orthophosphate + CTP (R00571, EC 6.3.4.2). Catalysed by CTP synthase: pyrG (Asera_44050). Alternatively: ATP + UTP + L-Glutamine + H2O <=> ADP + Orthophosphate + CTP + L-Glutamate (R00573, EC 6.3.4.2). Catalysed by CTP synthase: pyrG.
Step 4: CTP <=> CDP. ATP + CDP <=> ADP + CTP (R00570, EC 2.7.4.6). Catalysed by nucleoside-diphosphate kinase: ndk_1, ndk_2.

NAD biosynthesis, aspartate => quinolinate => NAD (module M00115, complete in this genome)
Step 1: L-Aspartate => Iminoaspartate. L-Aspartate + Oxygen <=> Iminoaspartate + Hydrogen peroxide (R00481, EC 1.4.3.16). Catalysed by L-aspartate oxidase: nadB (Asera_18640).
Step 2: Iminoaspartate => Quinolinate. Quinolinate + 2 H2O + Orthophosphate <=> Iminoaspartate + Glycerone phosphate (R04292, EC 2.5.1.72). Catalysed by quinolinate synthase: nadA (Asera_51390).
Step 3: Quinolinate => Nicotinate D-ribonucleotide. Nicotinate D-ribonucleotide + Diphosphate + CO2 <=> Quinolinate + 5-Phospho-alpha-D-ribose 1-diphosphate (R03348, EC 2.4.2.19). Catalysed by nicotinate-nucleotide pyrophosphorylase (carboxylating): Asera_14500, Asera_18650.
Step 4: Nicotinate D-ribonucleotide => Deamino-NAD+. ATP + Nicotinate D-ribonucleotide <=> Diphosphate + Deamino-NAD+ (R03005, EC 2.7.7.18). Catalysed by nicotinate-nucleotide adenylyltransferase: nadD (Asera_60950).
Step 5: Deamino-NAD+ => NAD+. ATP + Deamino-NAD+ + L-Glutamine + H2O <=> AMP + Diphosphate + NAD+ + L-Glutamate (R00257, EC 6.3.5.1). Catalysed by NAD+ synthase (glutamine-hydrolysing): Asera_38100.

Pantothenate biosynthesis, valine/L-aspartate => pantothenate (module M00119, complete in this genome)
Step 1: L-Valine <=> 3-Methyl-2-oxobutanoic acid. L-Valine + 2-Oxoglutarate <=> 3-Methyl-2-oxobutanoic acid + L-Glutamate (R01214, EC 2.6.1.42). Catalysed by branched-chain amino acid aminotransferase: ilvE (Asera_52810).
Step 2: 3-Methyl-2-oxobutanoic acid => 2-Dehydropantoate. 5,10-Methylenetetrahydrofolate + 3-Methyl-2-oxobutanoic acid + H2O <=> Tetrahydrofolate + 2-Dehydropantoate (R01226, EC 2.1.2.11). Catalysed by 3-methyl-2-oxobutanoate hydroxymethyltransferase: panB (Asera_38090).
Step 3: 2-Dehydropantoate => (R)-Pantoate. (R)-Pantoate + NADP+ <=> 2-Dehydropantoate + NADPH + H+ (R02472, EC 1.1.1.169). Catalysed by 2-dehydropantoate 2-reductase: Asera_10820, Asera_44950.
Step 4: New starting compound: L-Aspartate => beta-Alanine. L-Aspartate <=> beta-Alanine + CO2 (R00489, EC 4.1.1.11). Catalysed by aspartate 1-decarboxylase: panD_1 (Asera_18630), panD_2 (Asera_25890).
Step 5: (R)-Pantoate + beta-Alanine => Pantothenate. ATP + (R)-Pantoate + beta-Alanine <=> AMP + Diphosphate + Pantothenate (R02473, EC 6.3.2.1). Catalysed by pantoate--beta-alanine ligase: panC (Asera_18620).

Coenzyme A biosynthesis, pantothenate => CoA (module M00120, complete in this genome)
Step 1: Pantothenate => D-4'-Phosphopantothenate. ATP + Pantothenate <=> ADP + D-4'-Phosphopantothenate (R03018, EC 2.7.1.33). Catalysed by type I pantothenate kinase: coaA (Asera_07770); type III pantothenate kinase: coaX (Asera_18660).
Step 2: D-4'-Phosphopantothenate => (R)-4'-Phosphopantothenoyl-L-cysteine. CTP + D-4'-Phosphopantothenate + L-Cysteine <=> CMP + Diphosphate + (R)-4'-Phosphopantothenoyl-L-cysteine (R04231, EC 6.3.2.5). Catalysed by phosphopantothenoylcysteine decarboxylase / phosphopantothenate---cysteine ligase: Asera_46690.
Step 3: (R)-4'-Phosphopantothenoyl-L-cysteine => Pantetheine 4'-phosphate. (R)-4'-Phosphopantothenoyl-L-cysteine <=> Pantetheine 4'-phosphate + CO2 (R03269, EC 4.1.1.36). Catalysed by phosphopantothenoylcysteine decarboxylase / phosphopantothenate---cysteine ligase: Asera_46690.
Step 4: Pantetheine 4'-phosphate => Dephospho-CoA. ATP + Pantetheine 4'-phosphate <=> Diphosphate + Dephospho-CoA (R03035, EC 2.7.7.3). Catalysed by pantetheine-phosphate adenylyltransferase: coaD (Asera_52460).
Step 5: Dephospho-CoA => CoA. ATP + Dephospho-CoA <=> ADP + CoA (R00130, EC 2.7.1.24). Catalysed by dephospho-CoA kinase: Asera_49250.

Adenine ribonucleotide biosynthesis, IMP => ADP,ATP (module M00049, complete in this genome)
Step 1: IMP => N6-(1,2-Dicarboxyethyl)-AMP. GTP + IMP + L-Aspartate <=> GDP + Orthophosphate + N6-(1,2-Dicarboxyethyl)-AMP (R01135, EC 6.3.4.4). Catalysed by adenylosuccinate synthase: purA (Asera_09290).
Step 2: N6-(1,2-Dicarboxyethyl)-AMP => AMP. N6-(1,2-Dicarboxyethyl)-AMP <=> Fumarate + AMP (R01083, EC 4.3.2.2). Catalysed by adenylosuccinate lyase: Asera_09240.
Step 3: AMP => ADP. ATP + AMP <=> 2 ADP (R00127, EC 2.7.4.3). Catalysed by adenylate kinase: adk (Asera_21280).
Step 4: ADP => ATP. ATP + NDP <=> ADP + Nucleoside triphosphate (R00331, EC 2.7.4.6). Catalysed by nucleoside-diphosphate kinase: ndk_1, ndk_2.

Lipoic acid biosynthesis, plants and bacteria, octanoyl-ACP => dihydrolipoyl-E2/H (module M00881, complete in this genome)
Step 1: Octanoyl-[acp] => [Lipoyl-carrier protein E2]-N6-octanoyl-L-lysine. Octanoyl-[acp] + Lipoyl-carrier protein E2 <=> [Lipoyl-carrier protein E2]-N6-octanoyl-L-lysine + Acyl-carrier protein (R12427, EC 2.3.1.181). Catalysed by lipoyl(octanoyl) transferase: lipB (Asera_36200).
Step 2: [Lipoyl-carrier protein E2]-N6-octanoyl-L-lysine => Enzyme N6-(dihydrolipoyl)lysine. [Lipoyl-carrier protein E2]-N6-octanoyl-L-lysine + [Fe-S] cluster scaffold protein carrying a [4Fe-4S]2+ cluster + 2 S-Adenosyl-L-methionine + 2 Reduced [2Fe-2S] ferredoxin + 8 H+ <=> Enzyme N6-(dihydrolipoyl)lysine + [Fe-S] cluster scaffold protein + 2 Hydrogen sulfide + 4 Fe2+ + 2 L-Methionine + 2 5'-Deoxyadenosine + 2 Oxidized [2Fe-2S] ferredoxin (R12423, EC 2.8.1.8). Catalysed by lipoyl synthase: lipA (Asera_36170).
Step 3: From the substrate of step 1: Octanoyl-[acp] => [Glycine cleavage system H]-N6-octanoyl-L-lysine. Octanoyl-[acp] + Glycine cleavage system H <=> [Glycine cleavage system H]-N6-octanoyl-L-lysine + Acyl-carrier protein (R12428, EC 2.3.1.181). Catalysed by lipoyl(octanoyl) transferase: lipB.
Step 4: [Glycine cleavage system H]-N6-octanoyl-L-lysine => Dihydrolipoylprotein. [Glycine cleavage system H]-N6-octanoyl-L-lysine + [Fe-S] cluster scaffold protein carrying a [4Fe-4S]2+ cluster + 2 S-Adenosyl-L-methionine + 2 Reduced [2Fe-2S] ferredoxin + 8 H+ <=> Dihydrolipoylprotein + [Fe-S] cluster scaffold protein + 2 Hydrogen sulfide + 4 Fe2+ + 2 L-Methionine + 2 5'-Deoxyadenosine + 2 Oxidized [2Fe-2S] ferredoxin (R12424, EC 2.8.1.8). Catalysed by lipoyl synthase: lipA.

Heme biosynthesis, plants and bacteria, glutamate => heme (module M00121, partly present)
Step 1: L-Glutamate => L-Glutamyl-tRNA(Glu). tRNA(Glu) + L-Glutamate + ATP <=> L-Glutamyl-tRNA(Glu) + Diphosphate + AMP (R05578, EC 6.1.1.17). Catalysed by glutamyl-tRNA synthetase: gltX (Asera_52730).
Step 2: L-Glutamyl-tRNA(Glu) => (S)-4-Amino-5-oxopentanoate. Reaction R04109 (hemA), as in step 1 of module M00926.
Step 3: (S)-4-Amino-5-oxopentanoate => 5-Aminolevulinate. Reaction R02272 (hemL), as in step 2 of module M00926.
Step 4: 5-Aminolevulinate => Porphobilinogen. Reaction R00036 (hemB), as in step 3 of module M00926.
Step 5: Porphobilinogen => Hydroxymethylbilane. Reaction R00084 (hemC1), as in step 4 of module M00926.
Step 6: Hydroxymethylbilane => Uroporphyrinogen III. Reaction R03165 (hemD), as in step 5 of module M00926.
Step 7: Uroporphyrinogen III => Coproporphyrinogen III. Reaction R03197 (hemE), as in step 6 of module M00926.
Step 8: Coproporphyrinogen III => Protoporphyrinogen IX. Reaction R03220 or R06895. No gene is listed for this step.
Step 9: Protoporphyrinogen IX => Protoporphyrin. Protoporphyrinogen IX + 3 Oxygen <=> Protoporphyrin + 3 Hydrogen peroxide (R03222, EC 1.3.3.4). Catalysed by protoporphyrinogen/coproporphyrinogen III oxidase: Asera_06510, hemY.
Step 10: Protoporphyrin => Heme. Protoporphyrin + Fe2+ <=> Heme + 2 H+ (R00310, EC 4.98.1.1). Catalysed by protoporphyrin/coproporphyrin ferrochelatase: hemH.

Cobalamin biosynthesis, cobyrinate a,c-diamide => cobalamin (module M00122, partly present)
Step 1: Cob(II)yrinate a,c diamide => Adenosyl cobyrinate a,c diamide. 2 ATP + 2 Cob(II)yrinate a,c diamide + [Reduced NADPH---hemoprotein reductase] <=> 2 Triphosphate + 2 Adenosyl cobyrinate a,c diamide + [Oxidized NADPH---hemoprotein reductase] (R12184, EC 2.5.1.17). Catalysed by cob(I)alamin adenosyltransferase: Asera_39090.
Step 2: Adenosyl cobyrinate a,c diamide => Adenosyl cobyrinate hexaamide. Adenosyl cobyrinate a,c diamide + 4 L-Glutamine + 4 ATP + 4 H2O <=> Adenosyl cobyrinate hexaamide + 4 L-Glutamate + 4 Orthophosphate + 4 ADP (R05225, EC 6.3.5.10). Catalysed by adenosylcobyric acid synthase: Asera_55360.
Step 3: Adenosyl cobyrinate hexaamide => Adenosyl cobinamide. ATP + Adenosyl cobyrinate hexaamide + (R)-1-Aminopropan-2-ol <=> ADP + Orthophosphate + Adenosyl cobinamide (R07302, EC 6.3.1.10). Catalysed by adenosylcobinamide-phosphate synthase: Asera_55370.
Step 4: Adenosyl cobinamide => Adenosyl cobinamide phosphate. Reaction R05221 or R06558. No gene is listed for this step.
* Alternative to steps 3-4: Adenosyl cobyrinate hexaamide => Adenosyl cobinamide phosphate. Adenosyl cobyrinate hexaamide + D-1-Aminopropan-2-ol O-phosphate + ATP <=> Adenosyl cobinamide phosphate + ADP + Orthophosphate (R06529, EC 6.3.1.10). Catalysed by adenosylcobinamide-phosphate synthase: Asera_55370.
Step 5: Adenosyl cobinamide phosphate => Adenosine-GDP-cobinamide. Reaction R05222. No gene is listed for this step.
Step 6: New starting compound: Dimethylbenzimidazole => N1-(5-Phospho-alpha-D-ribosyl)-5,6-dimethylbenzimidazole. Nicotinate D-ribonucleotide + Dimethylbenzimidazole <=> Nicotinate + N1-(5-Phospho-alpha-D-ribosyl)-5,6-dimethylbenzimidazole + H+ (R04148, EC 2.4.2.21). Catalysed by nicotinate-nucleotide--dimethylbenzimidazole phosphoribosyltransferase: Asera_20160, Asera_36380, Asera_42580.
Step 7: N1-(5-Phospho-alpha-D-ribosyl)-5,6-dimethylbenzimidazole => alpha-Ribazole. N1-(5-Phospho-alpha-D-ribosyl)-5,6-dimethylbenzimidazole + H2O <=> alpha-Ribazole + Orthophosphate (R04594, EC 3.1.3.73). Catalysed by ribonuclease H / adenosylcobalamin/alpha-ribazole phosphatase: Asera_54120.
Step 8: Adenosine-GDP-cobinamide + alpha-Ribazole => Cobamide coenzyme. Cobamide coenzyme + GMP <=> Adenosine-GDP-cobinamide + alpha-Ribazole (R05223, EC 2.7.8.26). Catalysed by adenosylcobinamide-GDP ribazoletransferase: cobS (Asera_36370).

Riboflavin biosynthesis, plants and bacteria, GTP => riboflavin/FMN/FAD (module M00125, partly present)
Step 1: GTP => 2,5-Diamino-6-(5-phospho-D-ribosylamino)pyrimidin-4(3H)-one. GTP + 4 H2O <=> Formate + 2,5-Diamino-6-(5-phospho-D-ribosylamino)pyrimidin-4(3H)-one + 2 Orthophosphate (R00425, EC 3.5.4.25). Catalysed by 3,4-dihydroxy 2-butanone 4-phosphate synthase / GTP cyclohydrolase II: ribA (Asera_43630).
Step 2: 2,5-Diamino-6-(5-phospho-D-ribosylamino)pyrimidin-4(3H)-one => 5-Amino-6-(5'-phosphoribosylamino)uracil. Reaction R03459. No gene is listed for this step.
Step 3: 5-Amino-6-(5'-phosphoribosylamino)uracil => 5-Amino-6-(5'-phospho-D-ribitylamino)uracil. Reaction R03458. No gene is listed for this step.
Step 4: 5-Amino-6-(5'-phospho-D-ribitylamino)uracil => 5-Amino-6-(1-D-ribitylamino)uracil. Reaction R07280. No gene is listed for this step.
Step 5: New starting compound: D-Ribulose 5-phosphate => L-3,4-Dihydroxybutan-2-one 4-phosphate. D-Ribulose 5-phosphate <=> L-3,4-Dihydroxybutan-2-one 4-phosphate + Formate (R07281, EC 4.1.99.12). Catalysed by 3,4-dihydroxy 2-butanone 4-phosphate synthase / GTP cyclohydrolase II: ribA.
Step 6: 5-Amino-6-(1-D-ribitylamino)uracil + L-3,4-Dihydroxybutan-2-one 4-phosphate => 6,7-Dimethyl-8-(D-ribityl)lumazine. 5-Amino-6-(1-D-ribitylamino)uracil + L-3,4-Dihydroxybutan-2-one 4-phosphate <=> 6,7-Dimethyl-8-(D-ribityl)lumazine + 2 H2O + Orthophosphate (R04457, EC 2.5.1.78). Catalysed by 6,7-dimethyl-8-ribityllumazine synthase: ribH (Asera_43640).
Step 7: 6,7-Dimethyl-8-(D-ribityl)lumazine => Riboflavin. 2 6,7-Dimethyl-8-(D-ribityl)lumazine <=> Riboflavin + 5-Amino-6-(1-D-ribitylamino)uracil (R00066, EC 2.5.1.9). Catalysed by riboflavin synthase: ribE (Asera_43620).
Step 8: Riboflavin => FMN. ATP + Riboflavin <=> ADP + FMN (R00549, EC 2.7.1.26). Catalysed by riboflavin kinase / FMN adenylyltransferase: Asera_51120.
Step 9: FMN => FAD. ATP + FMN <=> Diphosphate + FAD (R00161, EC 2.7.7.2). Catalysed by riboflavin kinase / FMN adenylyltransferase: Asera_51120.

De novo pyrimidine biosynthesis, glutamine (+ PRPP) => UMP (module M00051, partly present)
Step 1: L-Glutamine => Carbamoyl phosphate. 2 ATP + L-Glutamine + HCO3- + H2O <=> 2 ADP + Orthophosphate + L-Glutamate + Carbamoyl phosphate (R00575, EC 6.3.5.5). Catalysed by carbamoyl-phosphate synthase large subunit: carB (Asera_46750); carbamoyl-phosphate synthase small subunit: carA (Asera_46760).
Step 2: Carbamoyl phosphate => N-Carbamoyl-L-aspartate. Carbamoyl phosphate + L-Aspartate <=> Orthophosphate + N-Carbamoyl-L-aspartate (R01397, EC 2.1.3.2). Catalysed by aspartate carbamoyltransferase catalytic subunit: pyrB (Asera_46780).
Step 3: N-Carbamoyl-L-aspartate => (S)-Dihydroorotate. (S)-Dihydroorotate + H2O <=> N-Carbamoyl-L-aspartate (R01993, EC 3.5.2.3). Catalysed by dihydroorotase: pyrC (Asera_46770).
Step 4: (S)-Dihydroorotate => Orotate. (S)-Dihydroorotate + Quinone <=> Orotate + Hydroquinone (R01868, EC 1.3.5.2). Catalysed by dihydroorotate dehydrogenase: pyrD (Asera_46740).
Step 5: Orotate + 5-Phospho-alpha-D-ribose 1-diphosphate => Orotidine 5'-phosphate. Orotidine 5'-phosphate + Diphosphate <=> Orotate + 5-Phospho-alpha-D-ribose 1-diphosphate (R01870, EC 2.4.2.10). Catalysed by orotate phosphoribosyltransferase: pyrE_1 (Asera_09480), pyrE_2 (Asera_61640).
Step 6: Orotidine 5'-phosphate => UMP. Orotidine 5'-phosphate <=> UMP + CO2 (R00965, EC 4.1.1.23). Catalysed by orotidine-5'-phosphate decarboxylase: pyrF (Asera_46730).

Ubiquinone biosynthesis, prokaryotes, chorismate (+ polyprenyl-PP) => ubiquinol (module M00117, partly present)
Step 1: Chorismate <=> 4-Hydroxybenzoate. Reaction R01302. No gene is listed for this step.
Step 2: 4-Hydroxybenzoate + all-trans-Polyprenyl diphosphate => 4-Hydroxy-3-polyprenylbenzoate. all-trans-Polyprenyl diphosphate + 4-Hydroxybenzoate <=> 4-Hydroxy-3-polyprenylbenzoate + Diphosphate (R05000, EC 2.5.1.39). Catalysed by 4-hydroxybenzoate polyprenyltransferase: ubiA (Asera_06640).
Step 3: 4-Hydroxy-3-polyprenylbenzoate => 2-Polyprenylphenol. 2-Polyprenylphenol + CO2 <=> 4-Hydroxy-3-polyprenylbenzoate (R04985, EC 4.1.1.98). Catalysed by 4-hydroxy-3-polyprenylbenzoate decarboxylase: Asera_06650; flavin prenyltransferase: ubiX (Asera_06610).
Step 4: 2-Polyprenylphenol => 2-Polyprenyl-6-hydroxyphenol. Reaction R08768. No gene is listed for this step.
Step 5: 2-Polyprenyl-6-hydroxyphenol => 2-Polyprenyl-6-methoxyphenol. 2-Polyprenyl-6-hydroxyphenol + S-Adenosyl-L-methionine <=> 2-Polyprenyl-6-methoxyphenol + S-Adenosyl-L-homocysteine (R08769, EC 2.1.1.222). Catalysed by 2-polyprenyl-6-hydroxyphenyl methylase / 3-demethylubiquinone-9 3-methyltransferase: ubiG (Asera_18870).
Step 6: 2-Polyprenyl-6-methoxyphenol => 2-Methoxy-6-all-trans-polyprenyl-1,4-benzoquinol. Reaction R12658. No gene is listed for this step.
Step 7: 2-Methoxy-6-all-trans-polyprenyl-1,4-benzoquinol => 5-Methoxy-2-methyl-3-(all-trans-polyprenyl)benzene-1,4-diol. S-Adenosyl-L-methionine + 2-Methoxy-6-all-trans-polyprenyl-1,4-benzoquinol <=> S-Adenosyl-L-homocysteine + 5-Methoxy-2-methyl-3-(all-trans-polyprenyl)benzene-1,4-diol (R09737, EC 2.1.1.201). Catalysed by demethylmenaquinone methyltransferase / 2-methoxy-6-polyprenyl-1,4-benzoquinol methylase: menG (Asera_19750).
Step 8: 5-Methoxy-2-methyl-3-(all-trans-polyprenyl)benzene-1,4-diol => 3-Demethylubiquinol. Reaction R12067. No gene is listed for this step.
Step 9: 3-Demethylubiquinol => Ubiquinol. S-Adenosyl-L-methionine + 3-Demethylubiquinol <=> S-Adenosyl-L-homocysteine + Ubiquinol (R12657, EC 2.1.1.64). Catalysed by 2-polyprenyl-6-hydroxyphenyl methylase / 3-demethylubiquinone-9 3-methyltransferase: ubiG.

NAD biosynthesis, tryptophan => quinolinate => NAD (module M00912, partly present)
Step 1: L-Tryptophan => L-Formylkynurenine. L-Tryptophan + Oxygen <=> L-Formylkynurenine (R00678, EC 1.13.11.11). Catalysed by tryptophan 2,3-dioxygenase: kynA (Asera_64570).
Step 2: L-Formylkynurenine => L-Kynurenine. Reaction R01959. No gene is listed for this step.
Step 3: L-Kynurenine => 3-Hydroxy-L-kynurenine. Reaction R01960. No gene is listed for this step.
Step 4: 3-Hydroxy-L-kynurenine => 3-Hydroxyanthranilate. 3-Hydroxy-L-kynurenine + H2O <=> 3-Hydroxyanthranilate + L-Alanine (R02668, EC 3.7.1.3). Catalysed by kynureninase: Asera_31910.
Step 5: 3-Hydroxyanthranilate => 2-Amino-3-carboxymuconate semialdehyde. Reaction R02665. No gene is listed for this step.
Step 6: 2-Amino-3-carboxymuconate semialdehyde => Quinolinate. Quinolinate + H2O <=> 2-Amino-3-carboxymuconate semialdehyde (R04293). Non-enzymatic.
Step 7: Quinolinate => Nicotinate D-ribonucleotide. Reaction R03348 (Asera_14500, Asera_18650), as in step 3 of module M00115.
Step 8: Nicotinate D-ribonucleotide => Deamino-NAD+. Reaction R03005 (nadD), as in step 4 of module M00115.
Step 9: Deamino-NAD+ => NAD+. Reaction R00257 (Asera_38100), as in step 5 of module M00115.

Molybdenum cofactor biosynthesis, GTP => molybdenum cofactor (module M00880, partly present)
Step 1: GTP => (8S)-3',8-Cyclo-7,8-dihydroguanosine 5'-triphosphate. GTP + S-Adenosyl-L-methionine + Reduced acceptor <=> (8S)-3',8-Cyclo-7,8-dihydroguanosine 5'-triphosphate + 5'-Deoxyadenosine + L-Methionine + Acceptor (R09394, EC 4.1.99.22). Catalysed by GTP 3',8-cyclase: moaA (Asera_10880).
Step 2: (8S)-3',8-Cyclo-7,8-dihydroguanosine 5'-triphosphate => Precursor Z. (8S)-3',8-Cyclo-7,8-dihydroguanosine 5'-triphosphate + H2O <=> Precursor Z + Diphosphate (R11372, EC 4.6.1.17). Catalysed by cyclic pyranopterin monophosphate synthase: moaC (Asera_10970).
Step 3: Precursor Z => Molybdopterin. Precursor Z + 2 Thiocarboxy-[sulfur-carrier protein] <=> Molybdopterin + 2 Sulfur-carrier protein (R09395, EC 2.8.1.12). Catalysed by molybdopterin synthase catalytic subunit: Asera_10950.
Step 4: Molybdopterin => Adenylated molybdopterin. Reaction R09726. No gene is listed for this step.
Step 5: Adenylated molybdopterin => Molybdoenzyme molybdenum cofactor. Adenylated molybdopterin + Molybdate <=> Molybdoenzyme molybdenum cofactor + AMP + H2O (R09735, EC 2.10.1.1). Catalysed by molybdopterin molybdotransferase: Asera_03060, Asera_10960.

C1-unit interconversion, prokaryotes (module M00140, partly present)
Step 1: Tetrahydrofolate => 5,10-Methylenetetrahydrofolate. 5,10-Methylenetetrahydrofolate + Glycine + H2O <=> Tetrahydrofolate + L-Serine (R00945, EC 2.1.2.1). Catalysed by glycine hydroxymethyltransferase: glyA_1 (Asera_48150), glyA_2 (Asera_65770).
Step 2: 5,10-Methylenetetrahydrofolate <=> 5,10-Methenyltetrahydrofolate. 5,10-Methylenetetrahydrofolate + NADP+ <=> 5,10-Methenyltetrahydrofolate + NADPH (R01220, EC 1.5.1.5). Catalysed by methylenetetrahydrofolate dehydrogenase (NADP+) / methenyltetrahydrofolate cyclohydrolase: folD_1 (Asera_22720), folD_2 (Asera_47440).
Step 3: 5,10-Methenyltetrahydrofolate <=> 10-Formyltetrahydrofolate. 5,10-Methenyltetrahydrofolate + H2O <=> 10-Formyltetrahydrofolate + H+ (R01655, EC 3.5.4.9). Catalysed by methylenetetrahydrofolate dehydrogenase (NADP+) / methenyltetrahydrofolate cyclohydrolase: folD_1, folD_2; methenyltetrahydrofolate cyclohydrolase: Asera_47450.
Step 4: 10-Formyltetrahydrofolate => Tetrahydrofolate. Reaction R00943. No gene is listed for this step.

Further reactions
* Cobyrinate => Cob(II)yrinate a,c diamide. Cobyrinate + 2 L-Glutamine + 2 ATP + 2 H2O <=> Cob(II)yrinate a,c diamide + 2 L-Glutamate + 2 ADP + 2 Orthophosphate (R05815, EC 6.3.5.11). Catalysed by cobyrinic acid a,c-diamide synthase: cobB_1 (Asera_55290).
* (1R,6R)-6-Hydroxy-2-succinylcyclohexa-2,4-diene-1-carboxylate => 2-Succinylbenzoate. 2-Succinylbenzoate + H2O <=> (1R,6R)-6-Hydroxy-2-succinylcyclohexa-2,4-diene-1-carboxylate (R04031, EC 4.2.1.113). Catalysed by o-succinylbenzoate synthase: menC (Asera_29470).
* Hydrogenobyrinate => Hydrogenobyrinate a,c diamide. Hydrogenobyrinate + 2 L-Glutamine + 2 ATP + 2 H2O <=> Hydrogenobyrinate a,c diamide + 2 Orthophosphate + 2 L-Glutamate + 2 ADP (R05224, EC 6.3.5.9). Catalysed by cobyrinic acid a,c-diamide synthase: cobB_1.
* Malonyl-[acp] methyl ester => 3-Ketoglutaryl-[acp] methyl ester. Malonyl-[acp] methyl ester + Malonyl-[acyl-carrier protein] <=> 3-Ketoglutaryl-[acp] methyl ester + CO2 + Acyl-carrier protein (R10115, EC 2.3.1.179). Catalysed by 3-oxoacyl-[acyl-carrier-protein] synthase II: Asera_00510, Asera_52960, fabF (Asera_54660).
* 3-Ketoglutaryl-[acp] methyl ester => 3-Hydroxyglutaryl-[acp] methyl ester. 3-Ketoglutaryl-[acp] methyl ester + NADPH + H+ <=> 3-Hydroxyglutaryl-[acp] methyl ester + NADP+ (R10116, EC 1.1.1.100). Catalysed by 3-oxoacyl-[acyl-carrier protein] reductase: Asera_00470, fabG_1 (Asera_06800), Asera_08400, Asera_13340, Asera_17290, Asera_26050, Asera_31190, fabG_5 (Asera_33740), Asera_33830, Asera_39550, Asera_40780, Asera_44870, Asera_48030, Asera_48600, Asera_52320, fabG_7 (Asera_56130).
* Glutaryl-[acp] methyl ester => 3-Ketopimeloyl-[acp] methyl ester. Glutaryl-[acp] methyl ester + Malonyl-[acyl-carrier protein] <=> 3-Ketopimeloyl-[acp] methyl ester + CO2 + Acyl-carrier protein (R10119, EC 2.3.1.179). Catalysed by 3-oxoacyl-[acyl-carrier-protein] synthase II: Asera_00510, Asera_52960, fabF.
* 3-Ketopimeloyl-[acp] methyl ester => 3-Hydroxypimeloyl-[acp] methyl ester. 3-Ketopimeloyl-[acp] methyl ester + NADPH + H+ <=> 3-Hydroxypimeloyl-[acp] methyl ester + NADP+ (R10120, EC 1.1.1.100). Catalysed by 3-oxoacyl-[acyl-carrier protein] reductase: Asera_00470, fabG_1, Asera_08400, Asera_13340, Asera_17290, Asera_26050, Asera_31190, fabG_5, Asera_33830, Asera_39550, Asera_40780, Asera_44870, Asera_48030, Asera_48600, Asera_52320, fabG_7.
* Thiamin monophosphate => Thiamin diphosphate. ATP + Thiamin monophosphate <=> ADP + Thiamin diphosphate (R00617, EC 2.7.4.16). Catalysed by thiamine-monophosphate kinase: thiL (Asera_52530).
* Demethylmenaquinol => Menaquinol. Demethylmenaquinol + S-Adenosyl-L-methionine <=> Menaquinol + S-Adenosyl-L-homocysteine (R09736, EC 2.1.1.163). Catalysed by demethylmenaquinone methyltransferase / 2-methoxy-6-polyprenyl-1,4-benzoquinol methylase: menG.
* Glycine => Iminoglycine. Glycine + Oxygen <=> Iminoglycine + Hydrogen peroxide (R07463, EC 1.4.3.19). Catalysed by glycine oxidase: Asera_19640.
* D-Fructose 6-phosphate => D-Mannose 6-phosphate. D-Mannose 6-phosphate <=> D-Fructose 6-phosphate (R00772, EC 5.3.1.8). Catalysed by mannose-6-phosphate isomerase: Asera_25110.
* 7,8-Dihydroneopterin => 6-(Hydroxymethyl)-7,8-dihydropterin. 7,8-Dihydroneopterin <=> Glycolaldehyde + 6-(Hydroxymethyl)-7,8-dihydropterin (R03504, EC 4.1.2.25). Catalysed by 7,8-dihydroneopterin aldolase/epimerase/oxygenase: Asera_05800.
* 6-(Hydroxymethyl)-7,8-dihydropterin => Dihydropteroate. 6-(Hydroxymethyl)-7,8-dihydropterin + 4-Aminobenzoate <=> Dihydropteroate + H2O (R03066, EC 2.5.1.15). Catalysed by dihydropteroate synthase: folP (Asera_05810).
* 6-Hydroxymethyl-7,8-dihydropterin diphosphate => Dihydropteroate. 6-Hydroxymethyl-7,8-dihydropterin diphosphate + 4-Aminobenzoate <=> Diphosphate + Dihydropteroate (R03067, EC 2.5.1.15). Catalysed by dihydropteroate synthase: folP.
* Dihydropteroate => Dihydrofolate. ATP + Dihydropteroate + L-Glutamate <=> ADP + Orthophosphate + Dihydrofolate (R02237, EC 6.3.2.12, 6.3.2.17). Catalysed by dihydrofolate synthase / folylpolyglutamate synthase: Asera_61310.
* D-Glucose 1-phosphate => UDP-glucose. UTP + D-Glucose 1-phosphate <=> Diphosphate + UDP-glucose (R00289, EC 2.7.7.9). Catalysed by UTP--glucose-1-phosphate uridylyltransferase: Asera_03070, Asera_47980.
* UDP-glucose => UDP-glucuronate. UDP-glucose + H2O + 2 NAD+ <=> UDP-glucuronate + 2 NADH + 2 H+ (R00286, EC 1.1.1.22). Catalysed by UDPglucose 6-dehydrogenase: Asera_24770.
* L-Gulonate => L-Gulono-1,4-lactone. L-Gulono-1,4-lactone + H2O <=> L-Gulonate (R02933, EC 3.1.1.17). Catalysed by gluconolactonase: Asera_53030.
* 2-Oxo-3-hydroxy-4-phosphobutanoate <=> O-Phospho-4-hydroxy-L-threonine. O-Phospho-4-hydroxy-L-threonine + 2-Oxoglutarate <=> 2-Oxo-3-hydroxy-4-phosphobutanoate + L-Glutamate (R05085, EC 2.6.1.52). Catalysed by phosphoserine aminotransferase: serC (Asera_03720).
* Pyridoxine phosphate => Pyridoxal phosphate. Pyridoxine phosphate + Oxygen <=> Hydrogen peroxide + Pyridoxal phosphate (R00278, EC 1.4.3.5). Catalysed by pyridoxamine 5'-phosphate oxidase: pdxH (Asera_03700), Asera_45440.
* (2S)-2-Phospholactate => (2S)-Lactyl-2-diphospho-5'-guanosine. (2S)-2-Phospholactate + GTP <=> (2S)-Lactyl-2-diphospho-5'-guanosine + Diphosphate (R09397, EC 2.7.7.68). Catalysed by 2-phospho-L-lactate/phosphoenolpyruvate guanylyltransferase: cofC (Asera_35250).
* (2S)-Lactyl-2-diphospho-5'-guanosine + 7,8-Didemethyl-8-hydroxy-5-deazariboflavin => Coenzyme F420-0. 7,8-Didemethyl-8-hydroxy-5-deazariboflavin + (2S)-Lactyl-2-diphospho-5'-guanosine <=> Coenzyme F420-0 + GMP (R09398, EC 2.7.8.28). Catalysed by LPPG:FO 2-phospho-L-lactate transferase: cofD (Asera_25010).
* Pimeloyl-[acyl-carrier protein] => 8-Amino-7-oxononanoate. Pimeloyl-[acyl-carrier protein] + L-Alanine <=> 8-Amino-7-oxononanoate + Acyl-carrier protein + CO2 (R10124, EC 2.3.1.47). Catalysed by 8-amino-7-oxononanoate synthase: bioF (Asera_55810).
* Pimeloyl-CoA => 8-Amino-7-oxononanoate. Pimeloyl-CoA + L-Alanine <=> 8-Amino-7-oxononanoate + CoA + CO2 (R03210, EC 2.3.1.47). Catalysed by 8-amino-7-oxononanoate synthase: bioF.
* (2R)-O-Phospho-3-sulfolactate => (2R)-3-Sulfolactate. (2R)-O-Phospho-3-sulfolactate + H2O <=> (2R)-3-Sulfolactate + Orthophosphate (R05789, EC 3.1.3.71). Catalysed by 2-phosphosulfolactate phosphatase: Asera_09180.
* 3-Aminopropanal => beta-Alanine. 3-Aminopropanal + NAD+ + H2O <=> beta-Alanine + NADH + H+ (R00904, EC 1.2.1.3). Catalysed by aldehyde dehydrogenase (NAD+): Asera_00670.
* D-Ribose 5-phosphate + D-Glyceraldehyde 3-phosphate + L-Glutamine => Pyridoxal phosphate. D-Ribose 5-phosphate + D-Glyceraldehyde 3-phosphate + L-Glutamine <=> Pyridoxal phosphate + L-Glutamate + 3 H2O + Orthophosphate (R10089, EC 4.3.3.6). Catalysed by pyridoxal 5'-phosphate synthase pdxS subunit: pdxS (Asera_47230); pyridoxal 5'-phosphate synthase pdxT subunit: pdxT (Asera_47220).
* Chorismate => 4-Amino-4-deoxychorismate. Chorismate + L-Glutamine <=> 4-Amino-4-deoxychorismate + L-Glutamate (R01716, EC 2.6.1.85). Catalysed by para-aminobenzoate synthetase component II: Asera_12370; para-aminobenzoate synthetase: Asera_36050.
* 4-Amino-4-deoxychorismate => 4-Aminobenzoate. 4-Amino-4-deoxychorismate <=> 4-Aminobenzoate + Pyruvate (R05553, EC 4.1.3.38). Catalysed by 4-amino-4-deoxychorismate lyase: Asera_06840.
* Phylloquinone => Phylloquinol. Phylloquinone + NADH + H+ <=> Phylloquinol + NAD+ (R03816, EC 1.6.5.2). Catalysed by NAD(P)H dehydrogenase (quinone): Asera_41870, Asera_46020; NAD(P)H dehydrogenase (quinone): wrbA (Asera_02210); NAD(P)H dehydrogenase (quinone): Asera_41720, Asera_42700, Asera_57850.
* Heme => Heme O. Heme + H2O + trans,trans-Farnesyl diphosphate <=> Heme O + Diphosphate (R07411, EC 2.5.1.141). Catalysed by heme o synthase: ctaB (Asera_48850).
* Heme O => Heme A. Heme O + H2O + 2 Acceptor <=> Heme A + 2 Reduced acceptor (R07412, EC 1.17.99.9). Catalysed by heme a synthase: Asera_48790.
* GTP => 7,8-Dihydroneopterin 3'-triphosphate. GTP + H2O <=> 7,8-Dihydroneopterin 3'-triphosphate + Formate (R00424, EC 3.5.4.16). Catalysed by GTP cyclohydrolase IA: folE_1 (Asera_06010), folE_2 (Asera_35080).
* Menaquinone => Menaquinol. Menaquinone + H+ + NADH <=> Menaquinol + NAD+ (R02964, EC 1.6.5.2). Catalysed by NAD(P)H dehydrogenase (quinone): Asera_41870, Asera_46020; NAD(P)H dehydrogenase (quinone): wrbA; NAD(P)H dehydrogenase (quinone): Asera_41720, Asera_42700, Asera_57850.
* NAD+ => NADP+. ATP + NAD+ <=> ADP + NADP+ (R00104, EC 2.7.1.23). Catalysed by NAD+ kinase: nadK (Asera_19690), nadK2 (Asera_43980).
* Tetrahydrofolate <=> THF-L-glutamate. ATP + Tetrahydrofolate + L-Glutamate <=> ADP + Orthophosphate + THF-L-glutamate (R00942, EC 6.3.2.17). Catalysed by dihydrofolate synthase / folylpolyglutamate synthase: Asera_61310.
* Enzyme N6-(dihydrolipoyl)lysine <=> Enzyme N6-(lipoyl)lysine. Enzyme N6-(dihydrolipoyl)lysine + NAD+ <=> Enzyme N6-(lipoyl)lysine + NADH + H+ (R07618, EC 1.8.1.4). Catalysed by dihydrolipoyl dehydrogenase: pdhD_2 (Asera_17690), pdhD_3 (Asera_36310).
* L-Methionine => S-Adenosyl-L-methionine. Orthophosphate + Diphosphate + S-Adenosyl-L-methionine <=> ATP + L-Methionine + H2O (R00177, EC 2.5.1.6). Catalysed by S-adenosylmethionine synthetase: metK (Asera_46680).
* Nicotinamide => Nicotinate. Nicotinamide + H2O <=> Nicotinate + Ammonia (R01268, EC 3.5.1.19). Catalysed by nicotinamidase/pyrazinamidase: Asera_30770.
* Nicotinate => Nicotinate D-ribonucleotide. Nicotinate D-ribonucleotide + Diphosphate + ADP + Orthophosphate <=> Nicotinate + 5-Phospho-alpha-D-ribose 1-diphosphate + ATP + H2O + H+ (R01724, EC 6.3.4.21). Catalysed by nicotinate phosphoribosyltransferase: pncB (Asera_30810).
* Cob(I)alamin => Cobamide coenzyme. ATP + Cob(I)alamin <=> Triphosphate + Cobamide coenzyme (R01492, EC 2.5.1.17). Catalysed by cob(I)alamin adenosyltransferase: Asera_39090.
* 3-(4-Hydroxyphenyl)pyruvate => Homogentisate. 3-(4-Hydroxyphenyl)pyruvate + Oxygen <=> Homogentisate + CO2 (R02521, EC 1.13.11.27). Catalysed by 4-hydroxyphenylpyruvate dioxygenase: Asera_19040.
* L-Cysteine => [Enzyme]-S-sulfanylcysteine. [Enzyme]-cysteine + L-Cysteine <=> [Enzyme]-S-sulfanylcysteine + L-Alanine (R07460, EC 2.8.1.7). Catalysed by cysteine desulfurase: iscS (Asera_53210).
* THF-polyglutamate <=> THF-polyglutamate. ATP + THF-polyglutamate(n) + L-Glutamate <=> ADP + Orthophosphate + THF-polyglutamate(n+1) (R04241, EC 6.3.2.17). Catalysed by dihydrofolate synthase / folylpolyglutamate synthase: Asera_61310.

Other genes on the map
* Asera_62830: 2-amino-4-hydroxy-6-hydroxymethyldihydropteridine diphosphokinase [K00950; EC 2.7.6.3]

Modules complete in this genome
* Adenine ribonucleotide biosynthesis, IMP => ADP,ATP (M00049)
* Pyrimidine ribonucleotide biosynthesis, UMP => UDP/UTP,CDP/CTP (M00052)
* NAD biosynthesis, aspartate => quinolinate => NAD (M00115)
* Pantothenate biosynthesis, valine/L-aspartate => pantothenate (M00119)
* Coenzyme A biosynthesis, pantothenate => CoA (M00120)
* Siroheme biosynthesis, glutamyl-tRNA => siroheme (M00846)
* Lipoic acid biosynthesis, plants and bacteria, octanoyl-ACP => dihydrolipoyl-E2/H (M00881)
* Heme biosynthesis, bacteria, glutamyl-tRNA => coproporphyrin III => heme (M00926)
* Pyridoxal phosphate biosynthesis, R5P + glyceraldehyde-3P + glutamine => pyridoxal-P (M00916)
* Menaquinone biosynthesis, futalosine pathway (M00930)
